AGORA2 Acinetobacter baumannii AB0057: Arginine and proline metabolism
Organism: Acinetobacter baumannii AB0057
33 reactions and 44 genes.

1. trans-4-Hydroxy-L-proline 2-epimerase (4HPROI), EC 5.1.1.8
   trans-4-hydroxy-L-proline ⇌ cis-4-Hydroxy-D-proline  (cytosol)
   Genes: g.1744.peg.407

2. cis-4-Hydroxy-D-proline:oxygen oxidoreductase (deaminating) (4HPROOX), EC 1.4.3.3
   cis-4-Hydroxy-D-proline + O2 → 1-Pyrroline-4-hydroxy-2-carboxylate + Hydrogen peroxide + H+  (cytosol)
   Genes: g.1744.peg.203

3. 1-Pyrroline-4-hydroxy-2-carboxylate aminohydrolase (decyclizing) (1P4H2CBXLAH), EC 3.5.4.22
   1-Pyrroline-4-hydroxy-2-carboxylate + H2O + H+ ⇌ 2,5-Dioxopentanoate + Ammonium  (cytosol)
   Genes: g.1744.peg.42 or g.1744.peg.2298

4. acetylglutamate kinase (ACGK), EC 2.7.2.8
   N-acetyl-L-glutamate(2-) + ATP → N-acetyl-L-gamma-glutamyl phosphate(3-) + ADP  (cytosol)
   Genes: 480119.5.743_19_1.peg

5. acetylornithine transaminase (ACOTA), EC 2.6.1.11
   N(2)-acetyl-L-ornithine + 2-Oxoglutarate ⇌ 2-acetamido-5-oxopentanoate + L-glutamate  (cytosol)
   Genes: 480119.5.2171_7.peg

6. glutamate 5-kinase (GLU5K), EC 2.7.2.11
   ATP + L-glutamate → ADP + L-Glutamate 5-phosphate  (cytosol)
   Genes: 480119.5.2836.peg

7. Glutamate-5-semialdehyde dehydrogenase, reversible (G5SDr), EC 1.2.1.41
   L-Glutamate 5-phosphate + H+ + NADPH ⇌ L-Glutamate 5-semialdehyde + NADP+ + phosphate  (cytosol)
   Genes: 480119.5.580.peg

8. Adenosylmethionine Decarboxylase (ADMDC), EC 4.1.1.50
   S-Adenosyl-L-methionine + H+ → S-Adenosylmethioninamine + CO2  (cytosol)

9. allophanate hydrolase (ALPHNH), EC 3.5.1.54
   Allophanate + H2O + 3 H+ → 2 CO2 + 2 Ammonium  (cytosol)
   Genes: g.1744.peg.737 or (g.1744.peg.15 and g.1744.peg.15)

10. Arginine deiminase (ARGDA), EC 3.5.3.6
   L-arginine + H2O → L-citrulline + Ammonium  (cytosol)

11. arginine decarboxylase (ARGDC), EC 4.1.1.19
   L-arginine + H+ → agmatinium(2+) + CO2  (cytosol)
   Genes: g.1744.peg.1627

12. Agmantine deiminase (AGMD), EC 3.5.3.12
   agmatinium(2+) + H2O → N-Carbamoylputrescine + Ammonium  (cytosol)
   Genes: g.1744.peg.2538

13. Arginine succinyltransferase (AST), EC 2.3.1.109
   L-arginine + Succinyl-CoA → CoA + H+ + N2-Succinyl-L-arginine  (cytosol)
   Genes: g.1744.peg.40 or g.1744.peg.2323

14. Succinylarginine dihydrolase (SADH), EC 2.6.1.69
   2 H2O + 2 H+ + N2-Succinyl-L-arginine → CO2 + 2 Ammonium + N2-Succinyl-L-ornithine  (cytosol)
   Genes: g.1744.peg.2588

15. Succinylornithine transaminase (SOTA), EC 2.6.1.81
   2-Oxoglutarate + N2-Succinyl-L-ornithine → L-glutamate + N2-Succinyl-L-glutamate 5-semialdehyde  (cytosol)
   Genes: g.1744.peg.592 or g.1744.peg.2276

16. Succinylglutamic semialdehyde dehydrogenase (SGSAD), EC 1.2.1.71
   H2O + NAD+ + N2-Succinyl-L-glutamate 5-semialdehyde → 2 H+ + NADH + N2-Succinyl-L-glutamate  (cytosol)
   Genes: g.1744.peg.2471

17. Succinylglutamate desuccinylase (SGDS), EC 3.5.1.96
   H2O + N2-Succinyl-L-glutamate → L-glutamate + Succinate  (cytosol)
   Genes: g.1744.peg.2743 or g.1744.peg.2743

18. putative succinylornthine synthesis (hypothetical reaction) (HYPSUCORNS)
   Ornithine + Succinate → H2O + N2-Succinyl-L-ornithine  (cytosol)

19. Carbamate kinase (CBMKr), EC 2.7.2.2
   ATP + CO2 + Ammonium ⇌ ADP + Carbamoyl phosphate + 2 H+  (cytosol)

20. N-acetylornithine carbamoyltransferase (ACOCT), EC 2.1.3.9
   N(2)-acetyl-L-ornithine + Carbamoyl phosphate → N-Acetyl-L-citrulline + phosphate  (cytosol)
   Genes: 480119.5.peg.2248

21. L-Erythro-4-Hydroxyglutamate:2-Oxoglutarate Aminotransferase (EHGLAT), EC 2.6.1.1
   2-Oxoglutarate + erythro-4-hydroxy-L-glutamate(1-) → 4-hydroxy-2-oxoglutarate(2-) + L-glutamate  (cytosol)
   Genes: g.1744.peg.1906 or g.1744.peg.2727 or g.1744.peg.2951 or g.1744.peg.1525 or g.1744.peg.1829 or g.1744.peg.323 or g.1744.peg.146 or g.1744.peg.3138

22. 2-dehydro-3-deoxy-phosphogluconate aldolase (DDPGA), EC 4.1.2.14
   4-hydroxy-2-oxoglutarate(2-) ⇌ glyoxylate + Pyruvate  (cytosol)
   Genes: (g.1744.peg.3675 and g.1744.peg.3675) or g.1744.peg.3675

23. gamma-glutamyl-gamma aminobutyric acid dehydrogenase (GGGABADr), EC 1.2.1.-
   gamma-glutamyl-gamma-butyraldehyde + H2O + NADP+ ⇌ gamma-glutamyl-gamma aminobutyric acid + 2 H+ + NADPH  (cytosol)
   Genes: g.1744.peg.3065

24. Gamma-glutamyl-gamma aminobutyric acid dehydrogenase, NAD (GGGABARr), EC 1.2.1.-
   gamma-glutamyl-gamma-butyraldehyde + H2O + NAD+ ⇌ gamma-glutamyl-gamma aminobutyric acid + 2 H+ + NADH  (cytosol)
   Genes: g.1744.peg.3065

25. methylthioadenosine nucleosidase (MTAN), EC 3.2.2.16
   5-Methylthioadenosine + H2O → 5-Methylthio-D-ribose + Adenine  (cytosol)
   Genes: (g.1744.peg.3303 or g.1744.peg.3117) and (g.1744.peg.3117 or g.1744.peg.3303)

26. ornithine transaminase (ORNTA), EC 2.6.1.13
   2-Oxoglutarate + Ornithine → L-Glutamate 5-semialdehyde + L-glutamate  (cytosol)

27. L-ProlineNADP+ 5-oxidoreductase (P5CRyr), EC 1.5.1.2
   NADP+ + L-proline ⇌ 1-Pyrroline-5-carboxylate + 2 H+ + NADPH  (cytosol)
   Genes: 480119.5.peg.1335 or 480119.5.peg.697

28. L-ProlineNAD+ 5-Oxidoreductase (PRO1x), EC 1.5.1.2, 1.5.99.8
   NAD+ + L-proline → 1-Pyrroline-5-carboxylate + 2 H+ + NADH  (cytosol)
   Genes: g.1744.peg.964 or g.1744.peg.3720

29. Proline Dehydrogenase (PROD2), EC 1.5.-.-, 1.5.99.8
   FAD + L-proline → 1-Pyrroline-5-carboxylate + FADH2 + H+  (cytosol)
   Genes: g.1744.peg.963

30. Proline dehydrogenase (trans-4-Hydroxy-L-proline) (PROD3), EC 1.5.99.8
   trans-4-hydroxy-L-proline + FAD ⇌ L-1-Pyrroline-3-hydroxy-5-carboxylate + FADH2 + H+  (cytosol)
   Genes: g.1744.peg.963

31. proline racemase (PROLR), EC 5.1.1.4
   L-proline ⇌ D-proline  (cytosol)
   Genes: g.1744.peg.407

32. N-succinyl-L-citrulline desuccinylase (spontaneous) (SUCCITRDSs)
   H2O + N-succinyl-L-citrulline → L-citrulline + H+ + Succinate  (cytosol)

33. urease (UREA), EC 3.5.1.5
   H2O + 2 H+ + Urea → CO2 + 2 Ammonium  (cytosol)
   Genes: (g.1744.peg.839 and g.1744.peg.311 and g.1744.peg.12) or (g.1744.peg.590 and g.1744.peg.562 and g.1744.peg.505 and g.1744.peg.851) or g.1744.peg.2538